Pathway: Inositol phosphate metabolism - Mycobacterium canettii CIPT 140060008
KEGG pathway mcq00562
Organism: Mycobacterium canettii CIPT 140060008 (Prokaryotes > Bacteria > Actinomycetota > Mycobacterium)
Genes are placed on KEGG's reference pathway by orthology. The organism may not use every step.
Class: Metabolism > Carbohydrate metabolism

Reactions
* 1D-myo-Inositol 3-phosphate => myo-Inositol. 1D-myo-Inositol 3-phosphate + H2O <=> myo-Inositol + Orthophosphate (R01187, EC 3.1.3.25). Catalysed by myo-inositol-1(or 4)-monophosphatase: impA (BN44_20160), suhB (BN44_60154).
* 1-Phosphatidyl-D-myo-inositol => Inositol 1-phosphate. 1-Phosphatidyl-D-myo-inositol + H2O <=> Inositol 1-phosphate + 1,2-Diacyl-sn-glycerol (R03332, EC 3.1.4.3). Catalysed by phospholipase C: plcD (BN44_40004), plcC (BN44_50315), plcB (BN44_50316), plcA (BN44_50317).
* Inositol 1-phosphate => myo-Inositol. Inositol 1-phosphate + H2O <=> myo-Inositol + Orthophosphate (R01185, EC 3.1.3.25). Catalysed by myo-inositol-1(or 4)-monophosphatase: impA, suhB.
* 3-Oxopropanoate => Acetyl-CoA. 3-Oxopropanoate + CoA + NAD+ <=> Acetyl-CoA + CO2 + NADH + H+ (R00705, EC 1.2.1.18, 1.2.1.27). Catalysed by malonate-semialdehyde dehydrogenase (acetylating) / methylmalonate-semialdehyde dehydrogenase: mmsA (BN44_10823).
* 3-Oxopropanoate => Acetyl-CoA. 3-Oxopropanoate + CoA + NADP+ <=> Acetyl-CoA + CO2 + NADPH + H+ (R00706, EC 1.2.1.18). Catalysed by malonate-semialdehyde dehydrogenase (acetylating) / methylmalonate-semialdehyde dehydrogenase: mmsA.
* Glycerone phosphate => D-Glyceraldehyde 3-phosphate. D-Glyceraldehyde 3-phosphate <=> Glycerone phosphate (R01015, EC 5.3.1.1). Catalysed by triosephosphate isomerase (TIM): tpi (BN44_11614).
* 1D-myo-Inositol 3-phosphate => 1-Phosphatidyl-1D-myo-inositol 3-phosphate. 1D-myo-Inositol 3-phosphate + CDP-diacylglycerol <=> 1-Phosphatidyl-1D-myo-inositol 3-phosphate + CMP (R13328, EC 2.7.8.-). Catalysed by phosphatidylinositol phosphate synthase: pgsA (BN44_60075).
* myo-Inositol 4-phosphate => myo-Inositol. myo-Inositol 4-phosphate + H2O <=> myo-Inositol + Orthophosphate (R01186, EC 3.1.3.25). Catalysed by myo-inositol-1(or 4)-monophosphatase: impA, suhB.
* D-Glucose 6-phosphate <=> 1D-myo-Inositol 3-phosphate (R07324, EC 5.5.1.4). Catalysed by myo-inositol-1-phosphate synthase: ino (BN44_10055).

Other genes on the map
* sapM (BN44_70103): Acid phosphatase (acid phosphomonoesterase) (phosphomonoesterase) (glycerophosphatase) [K21302; EC 3.1.3.64]
